One subsystem of Pseudomonas_E_yamanorum_MAG_01_testmultiplegenomes (TheMEMOLab/SalmonMicrobialGenomeAtlas_SMGA), a genome-scale metabolic model of an organism or community that the file does not name: 107 reactions and 15 genes.

1. diacylglycerol kinase (n-C12:0)
   1,2-Diacyl-sn-glycerol (didodecanoyl, n-C12:0) + ATP → ADP + proton + 1,2-didodecanoyl-sn-glycerol 3-phosphate  (cytosol)
   Genes: Pseudomonas_E_yamanorum_MAG_01__testmultiplegenomes.RAST.CDS.1193

2. CDP-diacylglycerol synthetase (n-C12:0), EC 2.7.7.41
   CTP + proton + 1,2-didodecanoyl-sn-glycerol 3-phosphate → CDP-1,2-didodecanoylglycerol + Diphosphate  (cytosol)
   Genes: Pseudomonas_E_yamanorum_MAG_01__testmultiplegenomes.RAST.CDS.1892 or Pseudomonas_E_yamanorum_MAG_01__testmultiplegenomes.RAST.CDS.1826

3. Phosphatidylserine syntase (n-C12:0), EC 2.7.8.8
   CDP-1,2-didodecanoylglycerol + L-serine → CMP + proton + phosphatidylserine (didodecanoyl, n-C12:0)  (cytosol)
   Genes: Pseudomonas_E_yamanorum_MAG_01__testmultiplegenomes.RAST.CDS.1686

4. diacylglycerol kinase (n-C14:0)
   1,2-Diacyl-sn-glycerol (ditetradecanoyl, n-C14:0) + ATP → ADP + proton + 1,2-ditetradecanoyl-sn-glycerol 3-phosphate  (cytosol)
   Genes: Pseudomonas_E_yamanorum_MAG_01__testmultiplegenomes.RAST.CDS.1193

5. CDP-diacylglycerol synthetase (n-C14:0), EC 2.7.7.41
   CTP + proton + 1,2-ditetradecanoyl-sn-glycerol 3-phosphate → CDP-1,2-ditetradecanoylglycerol + Diphosphate  (cytosol)
   Genes: Pseudomonas_E_yamanorum_MAG_01__testmultiplegenomes.RAST.CDS.1892 or Pseudomonas_E_yamanorum_MAG_01__testmultiplegenomes.RAST.CDS.1826

6. Phosphatidylserine syntase (n-C14:0)
   CDP-1,2-ditetradecanoylglycerol + L-serine → CMP + proton + phosphatidylserine (ditetradecanoyl, n-C14:0)  (cytosol)
   Genes: Pseudomonas_E_yamanorum_MAG_01__testmultiplegenomes.RAST.CDS.1686

7. diacylglycerol kinase (n-C14:1)
   1,2-Diacyl-sn-glycerol (ditetradec-7-enoyl, n-C14:1) + ATP → ADP + proton + 1,2-ditetradec-7-enoyl-sn-glycerol 3-phosphate  (cytosol)
   Genes: Pseudomonas_E_yamanorum_MAG_01__testmultiplegenomes.RAST.CDS.1193

8. CDP-diacylglycerol synthetase (n-C14:1), EC 2.7.7.41
   CTP + proton + 1,2-ditetradec-7-enoyl-sn-glycerol 3-phosphate → CDP-1,2-ditetradec-7-enoylglycerol + Diphosphate  (cytosol)
   Genes: Pseudomonas_E_yamanorum_MAG_01__testmultiplegenomes.RAST.CDS.1892 or Pseudomonas_E_yamanorum_MAG_01__testmultiplegenomes.RAST.CDS.1826

9. Phosphatidylserine syntase (n-C14:1)
   CDP-1,2-ditetradec-7-enoylglycerol + L-serine → CMP + proton + phosphatidylserine (ditetradec-7-enoyl, n-C14:1)  (cytosol)
   Genes: Pseudomonas_E_yamanorum_MAG_01__testmultiplegenomes.RAST.CDS.1686

10. diacylglycerol kinase (n-C16:0), EC 2.7.1.107
   1,2-Diacyl-sn-glycerol (dihexadecanoyl, n-C16:0) + ATP → ADP + proton + 1,2-dihexadecanoyl-sn-glycerol 3-phosphate  (cytosol)
   Genes: Pseudomonas_E_yamanorum_MAG_01__testmultiplegenomes.RAST.CDS.1193

11. CDP-diacylglycerol synthetase (n-C16:0), EC 2.7.7.41
   CTP + proton + 1,2-dihexadecanoyl-sn-glycerol 3-phosphate → CDP-1,2-dihexadecanoylglycerol + Diphosphate  (cytosol)
   Genes: Pseudomonas_E_yamanorum_MAG_01__testmultiplegenomes.RAST.CDS.1826 or Pseudomonas_E_yamanorum_MAG_01__testmultiplegenomes.RAST.CDS.1892

12. Phosphatidylserine syntase (n-C16:0), EC 2.7.8.8
   CDP-1,2-dihexadecanoylglycerol + L-serine → CMP + proton + phosphatidylserine (dihexadecanoyl, n-C16:0)  (cytosol)
   Genes: Pseudomonas_E_yamanorum_MAG_01__testmultiplegenomes.RAST.CDS.1686

13. diacylglycerol kinase (n-C16:1)
   1,2-Diacyl-sn-glycerol (dihexadec-9-enoyl, n-C16:1) + ATP → ADP + proton + 1,2-dihexadec-9-enoyl-sn-glycerol 3-phosphate  (cytosol)
   Genes: Pseudomonas_E_yamanorum_MAG_01__testmultiplegenomes.RAST.CDS.1193

14. CDP-diacylglycerol synthetase (n-C16:1), EC 2.7.7.41
   CTP + proton + 1,2-dihexadec-9-enoyl-sn-glycerol 3-phosphate → CDP-1,2-dihexadec-9-enoylglycerol + Diphosphate  (cytosol)
   Genes: Pseudomonas_E_yamanorum_MAG_01__testmultiplegenomes.RAST.CDS.1826 or Pseudomonas_E_yamanorum_MAG_01__testmultiplegenomes.RAST.CDS.1892

15. Phosphatidylserine syntase (n-C16:1), EC 2.7.8.8
   CDP-1,2-dihexadec-9-enoylglycerol + L-serine → CMP + proton + phosphatidylserine (dihexadec-9-enoyl, n-C16:1)  (cytosol)
   Genes: Pseudomonas_E_yamanorum_MAG_01__testmultiplegenomes.RAST.CDS.1686

16. diacylglycerol kinase (n-C18:0)
   1,2-Diacyl-sn-glycerol (dioctadecanoyl, n-C18:0) + ATP → ADP + proton + 1,2-dioctadecanoyl-sn-glycerol 3-phosphate  (cytosol)
   Genes: Pseudomonas_E_yamanorum_MAG_01__testmultiplegenomes.RAST.CDS.1193

17. CDP-diacylglycerol synthetase (n-C18:0), EC 2.7.7.41
   CTP + proton + 1,2-dioctadecanoyl-sn-glycerol 3-phosphate → CDP-1,2-dioctadecanoylglycerol + Diphosphate  (cytosol)
   Genes: Pseudomonas_E_yamanorum_MAG_01__testmultiplegenomes.RAST.CDS.1892 or Pseudomonas_E_yamanorum_MAG_01__testmultiplegenomes.RAST.CDS.1826

18. Phosphatidylglycerol synthase (n-C18:0), EC 2.7.8.5
   CDP-1,2-dioctadecanoylglycerol + Glycerol 3-phosphate → CMP + proton + Phosphatidylglycerophosphate (dioctadecanoyl, n-C18:0)  (cytosol)

19. phosphatidylglycerol phosphate phosphatase (n-C18:0), EC 3.1.3.27
   Water + Phosphatidylglycerophosphate (dioctadecanoyl, n-C18:0) → Phosphatidylglycerol (dioctadecanoyl, n-C18:0) + hydrogenphosphate  (cytosol)

20. stearoyl-cardiolipin synthase
   2 Phosphatidylglycerol (dioctadecanoyl, n-C18:0) ⇌ cardiolipin (tetraoctadecanoyl, n-C18:0) + Glycerol  (cytosol)

21. Phosphatidylserine syntase (n-C18:0), EC 2.7.8.8
   CDP-1,2-dioctadecanoylglycerol + L-serine → CMP + proton + phosphatidylserine (dioctadecanoyl, n-C18:0)  (cytosol)
   Genes: Pseudomonas_E_yamanorum_MAG_01__testmultiplegenomes.RAST.CDS.1686

22. Phosphatidylserine decarboxylase (n-C18:0), EC 4.1.1.65
   proton + phosphatidylserine (dioctadecanoyl, n-C18:0) → Carbon dioxide + phosphatidylethanolamine (dioctadecanoyl, n-C18:0)  (cytosol)

23. diacylglycerol kinase (n-C18:1)
   1,2-Diacyl-sn-glycerol (dioctadec-11-enoyl, n-C18:1) + ATP → ADP + proton + 1,2-dioctadec-11-enoyl-sn-glycerol 3-phosphate  (cytosol)
   Genes: Pseudomonas_E_yamanorum_MAG_01__testmultiplegenomes.RAST.CDS.1193

24. CDP-diacylglycerol synthetase (n-C18:1), EC 2.7.7.41
   CTP + proton + 1,2-dioctadec-11-enoyl-sn-glycerol 3-phosphate → CDP-1,2-dioctadec-11-enoylglycerol + Diphosphate  (cytosol)
   Genes: Pseudomonas_E_yamanorum_MAG_01__testmultiplegenomes.RAST.CDS.1892 or Pseudomonas_E_yamanorum_MAG_01__testmultiplegenomes.RAST.CDS.1826

25. Phosphatidylserine syntase (n-C18:1), EC 2.7.8.8
   CDP-1,2-dioctadec-11-enoylglycerol + L-serine → CMP + proton + phosphatidylserine (dioctadec-11-enoyl, n-C18:1)  (cytosol)
   Genes: Pseudomonas_E_yamanorum_MAG_01__testmultiplegenomes.RAST.CDS.1686

26. dihydroxyacetone kinase, EC 2.7.1.29
   ATP + glycerone → ADP + Dihydroxyacetone phosphate + proton  (cytosol)
   Genes: Pseudomonas_E_yamanorum_MAG_01__testmultiplegenomes.RAST.CDS.2926 or Pseudomonas_E_yamanorum_MAG_01__testmultiplegenomes.RAST.CDS.2925

27. Glycerophosphodiester Phosphodiesterase (Glycerophosphocholine), EC 3.1.4.2, 3.1.4.46
   sn-Glycero-3-phosphocholine + Water → Choline + Glycerol 3-phosphate + proton  (cytosol)
   Genes: Pseudomonas_E_yamanorum_MAG_01__testmultiplegenomes.RAST.CDS.1370

28. glycerol-3-phosphate acyltransferase (C12:0), EC 2.3.1.15
   Dodecanoyl-ACP (n-C12:0ACP) + Glycerol 3-phosphate → 1-acyl-sn-glycerol 3-phosphate(2-) + acyl carrier protein  (cytosol)
   Genes: Pseudomonas_E_yamanorum_MAG_01__testmultiplegenomes.RAST.CDS.570 or (Pseudomonas_E_yamanorum_MAG_01__testmultiplegenomes.RAST.CDS.790 or Pseudomonas_E_yamanorum_MAG_01__testmultiplegenomes.RAST.CDS.791)

29. Lysophospholipase L1 (2-acylglycerophosphotidate, n-C12:0)
   1-acyl-sn-glycerol 3-phosphate(2-) + Water → laurate + Glycerol 3-phosphate + proton  (cytosol)
   Genes: Pseudomonas_E_yamanorum_MAG_01__testmultiplegenomes.RAST.CDS.3150 or Pseudomonas_E_yamanorum_MAG_01__testmultiplegenomes.RAST.CDS.732

30. glycerol-3-phosphate acyltransferase (C14:0), EC 2.3.1.15
   Glycerol 3-phosphate + Myristoyl-ACP (n-C14:0ACP) → 1-tetradecanoyl-sn-glycerol 3-phosphate + acyl carrier protein  (cytosol)
   Genes: Pseudomonas_E_yamanorum_MAG_01__testmultiplegenomes.RAST.CDS.570

31. 1-tetradecanoyl-sn-glycerol 3-phosphate O-acyltransferase (n-C14:0), EC 2.3.1.51
   1-tetradecanoyl-sn-glycerol 3-phosphate + Myristoyl-ACP (n-C14:0ACP) → acyl carrier protein + 1,2-ditetradecanoyl-sn-glycerol 3-phosphate  (cytosol)
   Genes: Pseudomonas_E_yamanorum_MAG_01__testmultiplegenomes.RAST.CDS.1827 or Pseudomonas_E_yamanorum_MAG_01__testmultiplegenomes.RAST.CDS.556

32. hexadecanoyl-ACP[acyl-carrier-protein] transferase
   Coenzyme A + Palmitoyl-ACP (n-C16:0ACP) ⇌ acyl carrier protein + Palmitoyl-CoA (n-C16:0CoA)  (cytosol)
   Genes: Pseudomonas_E_yamanorum_MAG_01__testmultiplegenomes.RAST.CDS.423

33. stearyl-ACP[acyl-carrier-protein] transferase
   Coenzyme A + Octadecanoyl-ACP (n-C18:0ACP) ⇌ acyl carrier protein + Stearoyl-CoA (n-C18:0CoA)  (cytosol)
   Genes: Pseudomonas_E_yamanorum_MAG_01__testmultiplegenomes.RAST.CDS.423

34. tetradecanoyl-ACP[acyl-carrier-protein] transferase
   Coenzyme A + Myristoyl-ACP (n-C14:0ACP) ⇌ acyl carrier protein + Tetradecanoyl-CoA (n-C14:0CoA)  (cytosol)
   Genes: Pseudomonas_E_yamanorum_MAG_01__testmultiplegenomes.RAST.CDS.423

35. Lysophospholipase L1 (2-acylglycerophosphotidate, n-C14:0)
   1-tetradecanoyl-sn-glycerol 3-phosphate + Water → Glycerol 3-phosphate + proton + tetradecanoate (n-C14:0)  (cytosol)
   Genes: Pseudomonas_E_yamanorum_MAG_01__testmultiplegenomes.RAST.CDS.3150 or Pseudomonas_E_yamanorum_MAG_01__testmultiplegenomes.RAST.CDS.732

36. glycerol-3-phosphate acyltransferase (C14:1), EC 2.3.1.15
   Glycerol 3-phosphate + cis-tetradec-7-enoyl-[acyl-carrier protein] (n-C14:1) → 1-tetradec-7-enoyl-sn-glycerol 3-phosphate + acyl carrier protein  (cytosol)
   Genes: Pseudomonas_E_yamanorum_MAG_01__testmultiplegenomes.RAST.CDS.570 or (Pseudomonas_E_yamanorum_MAG_01__testmultiplegenomes.RAST.CDS.790 or Pseudomonas_E_yamanorum_MAG_01__testmultiplegenomes.RAST.CDS.791)

37. Lysophospholipase L1 (2-acylglycerophosphotidate, n-C14:1)
   1-tetradec-7-enoyl-sn-glycerol 3-phosphate + Water → Glycerol 3-phosphate + proton + tetradecenoate (n-C14:1)  (cytosol)
   Genes: Pseudomonas_E_yamanorum_MAG_01__testmultiplegenomes.RAST.CDS.3150 or Pseudomonas_E_yamanorum_MAG_01__testmultiplegenomes.RAST.CDS.732

38. glycerol-3-phosphate acyltransferase (C16:0), EC 2.3.1.15
   Glycerol 3-phosphate + Palmitoyl-ACP (n-C16:0ACP) → 1-hexadecanoyl-sn-glycerol 3-phosphate + acyl carrier protein  (cytosol)
   Genes: Pseudomonas_E_yamanorum_MAG_01__testmultiplegenomes.RAST.CDS.570 or (Pseudomonas_E_yamanorum_MAG_01__testmultiplegenomes.RAST.CDS.791 or Pseudomonas_E_yamanorum_MAG_01__testmultiplegenomes.RAST.CDS.790)

39. Lysophospholipase L1 (2-acylglycerophosphotidate, n-C16:0)
   1-hexadecanoyl-sn-glycerol 3-phosphate + Water → Glycerol 3-phosphate + proton + Hexadecanoate (n-C16:0)  (cytosol)
   Genes: Pseudomonas_E_yamanorum_MAG_01__testmultiplegenomes.RAST.CDS.3150 or Pseudomonas_E_yamanorum_MAG_01__testmultiplegenomes.RAST.CDS.732

40. glycerol-3-phosphate acyltransferase (C16:1), EC 2.3.1.15
   Glycerol 3-phosphate + cis-hexadec-9-enoyl-[acyl-carrier protein] (n-C16:1) → 1-hexadec-9-enoyl-sn-glycerol 3-phosphate + acyl carrier protein  (cytosol)
   Genes: Pseudomonas_E_yamanorum_MAG_01__testmultiplegenomes.RAST.CDS.570

41. Lysophospholipase L1 (2-acylglycerophosphotidate, n-C16:1)
   1-hexadec-9-enoyl-sn-glycerol 3-phosphate + Water → Glycerol 3-phosphate + proton + Hexadecenoate (n-C16:1)  (cytosol)
   Genes: Pseudomonas_E_yamanorum_MAG_01__testmultiplegenomes.RAST.CDS.732 or Pseudomonas_E_yamanorum_MAG_01__testmultiplegenomes.RAST.CDS.3150

42. glycerol-3-phosphate acyltransferase (C18:0), EC 2.3.1.15
   Glycerol 3-phosphate + Octadecanoyl-ACP (n-C18:0ACP) → 1-octadecanoyl-sn-glycerol 3-phosphate + acyl carrier protein  (cytosol)
   Genes: Pseudomonas_E_yamanorum_MAG_01__testmultiplegenomes.RAST.CDS.570

43. 1-octadecanoyl-sn-glycerol 3-phosphate O-acyltransferase (n-C18:0), EC 2.3.1.51
   1-octadecanoyl-sn-glycerol 3-phosphate + Octadecanoyl-ACP (n-C18:0ACP) → acyl carrier protein + 1,2-dioctadecanoyl-sn-glycerol 3-phosphate  (cytosol)

44. Lysophospholipase L1 (2-acylglycerophosphotidate, n-C18:0)
   1-octadecanoyl-sn-glycerol 3-phosphate + Water → Glycerol 3-phosphate + proton + octadecanoate (n-C18:0)  (cytosol)
   Genes: Pseudomonas_E_yamanorum_MAG_01__testmultiplegenomes.RAST.CDS.732 or Pseudomonas_E_yamanorum_MAG_01__testmultiplegenomes.RAST.CDS.3150

45. glycerol-3-phosphate acyltransferase (C18:1), EC 2.3.1.15
   Glycerol 3-phosphate + cis-octadec-11-enoyl-[acyl-carrier protein] (n-C18:1) → 1-octadec-11-enoyl-sn-glycerol 3-phosphate + acyl carrier protein  (cytosol)
   Genes: Pseudomonas_E_yamanorum_MAG_01__testmultiplegenomes.RAST.CDS.570

46. 1-octadec-7-enoyl-sn-glycerol 3-phosphate O-acyltransferase (n-C18:1), EC 2.3.1.51
   1-octadec-11-enoyl-sn-glycerol 3-phosphate + cis-octadec-11-enoyl-[acyl-carrier protein] (n-C18:1) → acyl carrier protein + 1,2-dioctadec-11-enoyl-sn-glycerol 3-phosphate  (cytosol)
   Genes: Pseudomonas_E_yamanorum_MAG_01__testmultiplegenomes.RAST.CDS.556 or Pseudomonas_E_yamanorum_MAG_01__testmultiplegenomes.RAST.CDS.1827

47. Lysophospholipase L1 (2-acylglycerophosphotidate, n-C18:1)
   1-octadec-11-enoyl-sn-glycerol 3-phosphate + Water → Glycerol 3-phosphate + proton + octadecenoate (n-C18:1)  (cytosol)
   Genes: Pseudomonas_E_yamanorum_MAG_01__testmultiplegenomes.RAST.CDS.732 or Pseudomonas_E_yamanorum_MAG_01__testmultiplegenomes.RAST.CDS.3150

48. anteisopentadecanoyl-glycerol-3-phosphate O-acyltransferase
   fa4coa,Anteiso-C15:0 CoA Anteisopentadecanoyl-CoA + Glycerol 3-phosphate + proton → 1-anteisopentadecanoyl-sn-glycerol 3-phosphate (12-methyl-tetradecanoyl, anteiso-C15) + Coenzyme A  (cytosol)
   Genes: Pseudomonas_E_yamanorum_MAG_01__testmultiplegenomes.RAST.CDS.570

49. anteisoheptadecanoyl-glycerol-3-phosphate O-acyltransferase
   fa12coa,Anteiso-C17:0 CoA Anteisoheptadecanoyl-CoA + Glycerol 3-phosphate → 1-anteisoheptadecanoyl-sn-glycerol 3-phosphate (14-methyl-hexadecanoyl, anteiso-C17) + Coenzyme A  (cytosol)
   Genes: Pseudomonas_E_yamanorum_MAG_01__testmultiplegenomes.RAST.CDS.570

50. isotetradecanoyl-glycerol-3-phosphate O-acyltransferase
   Glycerol 3-phosphate + proton + fa1coa,Iso-C14:0 CoA Isotetradecanoyl-CoA → 1-isotetradecanoyl-sn-glycerol 3-phosphate (12-methyl-tridecanoyl, iso-C14) + Coenzyme A  (cytosol)
   Genes: Pseudomonas_E_yamanorum_MAG_01__testmultiplegenomes.RAST.CDS.570

51. isopentadecanoyl-glycerol-3-phosphate O-acyltransferase
   Glycerol 3-phosphate + proton + fa3coa,Iso-C15:0 CoA Isopentadecanoyl-CoA → 1-isopentadecanoyl-sn-glycerol 3-phosphate (13-methyl-tetradecanoyl, iso-C15) + Coenzyme A  (cytosol)
   Genes: Pseudomonas_E_yamanorum_MAG_01__testmultiplegenomes.RAST.CDS.570

52. isohexadecanoyl-glycerol-3-phosphate O-acyltransferase
   Glycerol 3-phosphate + proton + fa6coa,Iso-C16:0 CoA Isohexadecanoyl-CoA → 1-isohexadecanoyl-sn-glycerol 3-phosphate (14-methyl-pentadecanoyl, iso-C16) + Coenzyme A  (cytosol)
   Genes: Pseudomonas_E_yamanorum_MAG_01__testmultiplegenomes.RAST.CDS.570

53. isoheptadecanoyl-glycerol-3-phosphate O-acyltransferase
   Glycerol 3-phosphate + fa11coa, Iso-C17:0 CoA Isoheptadecanoyl-CoA → 1-isoheptadecanoyl-sn-glycerol 3-phosphate (15-methyl-hexadecanoyl, iso-C17) + Coenzyme A  (cytosol)
   Genes: Pseudomonas_E_yamanorum_MAG_01__testmultiplegenomes.RAST.CDS.570

54. Glycerophosphodiester phosphodiesterase (Glycerophosphoserine), EC 3.1.4.46
   Glycerophosphoserine + Water → Glycerol 3-phosphate + proton + L-serine  (cytosol)
   Genes: Pseudomonas_E_yamanorum_MAG_01__testmultiplegenomes.RAST.CDS.1370

55. anteisopentadecanoyl-CDPdiacylglycerol-serine O-phosphatidyltransferase
   CDP-1,2-dianteisopentadecanoylglycerol (12-methyl-tetradecanoyl, anteiso-C15) + L-serine → CMP + proton + Phosphatidylserine (12-methyl-tetradecanoyl, anteiso-C15)  (cytosol)
   Genes: Pseudomonas_E_yamanorum_MAG_01__testmultiplegenomes.RAST.CDS.1686

56. anteisoheptadecanoyl-CDPdiacylglycerol-serine O-phosphatidyltransferase
   CDP-1,2-dianteisoheptadecanoylglycerol (14-methyl-hexadecanoyl, anteiso-C17) + L-serine → CMP + proton + Phosphatidylserine (14-methyl-hexadecanoyl, anteiso-C17)  (cytosol)
   Genes: Pseudomonas_E_yamanorum_MAG_01__testmultiplegenomes.RAST.CDS.1686

57. isotetradecanoyl-CDPdiacylglycerol-serine O-phosphatidyltransferase
   CDP-1,2-diisotetradecanoylglycerol (12-methyl-tridecanoyl, iso-C14) + L-serine → CMP + proton + Phosphatidylserine (12-methyl-tridecanoyl, iso-C14)  (cytosol)
   Genes: Pseudomonas_E_yamanorum_MAG_01__testmultiplegenomes.RAST.CDS.1686

58. isopentadecanoyl-CDPdiacylglycerol-serine O-phosphatidyltransferase
   CDP-1,2-diisopentadecanoylglycerol (13-methyl-tetradecanoyl, iso-C15) + L-serine → CMP + proton + Phosphatidylserine (13-methyl-tetradecanoyl, iso-C15)  (cytosol)
   Genes: Pseudomonas_E_yamanorum_MAG_01__testmultiplegenomes.RAST.CDS.1686

59. isohexadecanoyl-CDPdiacylglycerol-serine O-phosphatidyltransferase
   CDP-1,2-diisohexadecanoylglycerol (14-methyl-pentadecanoyl, iso-C16) + L-serine → CMP + proton + Phosphatidylserine (14-methyl-pentadecanoyl, iso-C16)  (cytosol)
   Genes: Pseudomonas_E_yamanorum_MAG_01__testmultiplegenomes.RAST.CDS.1686

60. isoheptadecanoyl-CDPdiacylglycerol-serine O-phosphatidyltransferase
   CDP-1,2-diisoheptadecanoylglycerol (15-methyl-hexadecanoyl, iso-C17) + L-serine → CMP + proton + Phosphatidylserine (15-methyl-hexadecanoyl, iso-C17)  (cytosol)
   Genes: Pseudomonas_E_yamanorum_MAG_01__testmultiplegenomes.RAST.CDS.1686

61. anteisoheptadecanoyl-Diacylglycerol kinase
   1,2-Dianteisoheptadecanoyl-sn-glycerol + ATP → ADP + proton + 1,2-dianteisoheptadecanoyl-sn-glycerol 3-phosphate (14-methyl-hexadecanoyl, anteiso-C17)  (cytosol)
   Genes: Pseudomonas_E_yamanorum_MAG_01__testmultiplegenomes.RAST.CDS.1193

62. anteisoheptadecanoyl-phosphatidate cytidylyltransferase
   CTP + proton + 1,2-dianteisoheptadecanoyl-sn-glycerol 3-phosphate (14-methyl-hexadecanoyl, anteiso-C17) → CDP-1,2-dianteisoheptadecanoylglycerol (14-methyl-hexadecanoyl, anteiso-C17) + Diphosphate  (cytosol)
   Genes: Pseudomonas_E_yamanorum_MAG_01__testmultiplegenomes.RAST.CDS.1892 or Pseudomonas_E_yamanorum_MAG_01__testmultiplegenomes.RAST.CDS.1826

63. anteisopentadecanoyl-Diacylglycerol kinase
   1,2-Dianteisopentadecanoyl-sn-glycerol + ATP → ADP + proton + 1,2-dianteisopentadecanoyl-sn-glycerol 3-phosphate (12-methyl-tetradecanoyl, anteiso-C15)  (cytosol)
   Genes: Pseudomonas_E_yamanorum_MAG_01__testmultiplegenomes.RAST.CDS.1193

64. anteisopentadecanoyl-phosphatidate cytidylyltransferase
   CTP + proton + 1,2-dianteisopentadecanoyl-sn-glycerol 3-phosphate (12-methyl-tetradecanoyl, anteiso-C15) → CDP-1,2-dianteisopentadecanoylglycerol (12-methyl-tetradecanoyl, anteiso-C15) + Diphosphate  (cytosol)
   Genes: Pseudomonas_E_yamanorum_MAG_01__testmultiplegenomes.RAST.CDS.1826 or Pseudomonas_E_yamanorum_MAG_01__testmultiplegenomes.RAST.CDS.1892

65. isoheptadecanoyl-Diacylglycerol kinase
   1,2-Diisoheptadecanoyl-sn-glycerol + ATP → ADP + proton + 1,2-diisoheptadecanoyl-sn-glycerol 3-phosphate (15-methyl-hexadecanoyl, iso-C17)  (cytosol)
   Genes: Pseudomonas_E_yamanorum_MAG_01__testmultiplegenomes.RAST.CDS.1193

66. isoheptadecanoyl-phosphatidate cytidylyltransferase
   CTP + proton + 1,2-diisoheptadecanoyl-sn-glycerol 3-phosphate (15-methyl-hexadecanoyl, iso-C17) → CDP-1,2-diisoheptadecanoylglycerol (15-methyl-hexadecanoyl, iso-C17) + Diphosphate  (cytosol)
   Genes: Pseudomonas_E_yamanorum_MAG_01__testmultiplegenomes.RAST.CDS.1892 or Pseudomonas_E_yamanorum_MAG_01__testmultiplegenomes.RAST.CDS.1826

67. isohexadecanoyl-Diacylglycerol kinase
   1,2-Diisohexadecanoyl-sn-glycerol + ATP → ADP + proton + 1,2-diisohexadecanoyl-sn-glycerol 3-phosphate (14-methyl-pentadecanoyl, iso-C16)  (cytosol)
   Genes: Pseudomonas_E_yamanorum_MAG_01__testmultiplegenomes.RAST.CDS.1193

68. isohexadecanoyl-phosphatidate cytidylyltransferase
   CTP + proton + 1,2-diisohexadecanoyl-sn-glycerol 3-phosphate (14-methyl-pentadecanoyl, iso-C16) → CDP-1,2-diisohexadecanoylglycerol (14-methyl-pentadecanoyl, iso-C16) + Diphosphate  (cytosol)
   Genes: Pseudomonas_E_yamanorum_MAG_01__testmultiplegenomes.RAST.CDS.1826 or Pseudomonas_E_yamanorum_MAG_01__testmultiplegenomes.RAST.CDS.1892

69. isopentadecanoyl-Diacylglycerol kinase
   1,2-Diisopentadecanoyl-sn-glycerol + ATP → ADP + proton + 1,2-diisopentadecanoyl-sn-glycerol 3-phosphate (13-methyl-tetradecanoyl, iso-C15)  (cytosol)
   Genes: Pseudomonas_E_yamanorum_MAG_01__testmultiplegenomes.RAST.CDS.1193

70. isopentadecanoyl-phosphatidate cytidylyltransferase
   CTP + proton + 1,2-diisopentadecanoyl-sn-glycerol 3-phosphate (13-methyl-tetradecanoyl, iso-C15) → CDP-1,2-diisopentadecanoylglycerol (13-methyl-tetradecanoyl, iso-C15) + Diphosphate  (cytosol)
   Genes: Pseudomonas_E_yamanorum_MAG_01__testmultiplegenomes.RAST.CDS.1892 or Pseudomonas_E_yamanorum_MAG_01__testmultiplegenomes.RAST.CDS.1826

71. isotetradecanoyl-Diacylglycerol kinase
   1,2-Diisotetradecanoyl-sn-glycerol + ATP → ADP + proton + 1,2-diisotetradecanoyl-sn-glycerol 3-phosphate (12-methyl-tridecanoyl, iso-C14)  (cytosol)
   Genes: Pseudomonas_E_yamanorum_MAG_01__testmultiplegenomes.RAST.CDS.1193

72. isotetradecanoyl-phosphatidate cytidylyltransferase
   CTP + proton + 1,2-diisotetradecanoyl-sn-glycerol 3-phosphate (12-methyl-tridecanoyl, iso-C14) → CDP-1,2-diisotetradecanoylglycerol (12-methyl-tridecanoyl, iso-C14) + Diphosphate  (cytosol)
   Genes: Pseudomonas_E_yamanorum_MAG_01__testmultiplegenomes.RAST.CDS.1826 or Pseudomonas_E_yamanorum_MAG_01__testmultiplegenomes.RAST.CDS.1892

73. Lysophospholipase L1 (2-acylglycerophosphoethanolamine, n-C12:0)
   1-Acyl-sn-glycero-3-phosphoethanolamine (n-C12:0) + Water → laurate + sn-Glycero-3-phosphoethanolamine + proton  (cytosol)
   Genes: Pseudomonas_E_yamanorum_MAG_01__testmultiplegenomes.RAST.CDS.3150 or Pseudomonas_E_yamanorum_MAG_01__testmultiplegenomes.RAST.CDS.732

74. Glycerophosphodiester phosphodiesterase (Glycerophosphoethanolamine), EC 3.1.4.2, 3.1.4.46
   sn-Glycero-3-phosphoethanolamine + Water → Ethanolamine + Glycerol 3-phosphate + proton  (cytosol)
   Genes: Pseudomonas_E_yamanorum_MAG_01__testmultiplegenomes.RAST.CDS.1370

75. Lysophospholipase L1 (2-acylglycerophosphoethanolamine, n-C14:0)
   1-Acyl-sn-glycero-3-phosphoethanolamine (n-C14:0) + Water → sn-Glycero-3-phosphoethanolamine + proton + tetradecanoate (n-C14:0)  (cytosol)
   Genes: Pseudomonas_E_yamanorum_MAG_01__testmultiplegenomes.RAST.CDS.732 or Pseudomonas_E_yamanorum_MAG_01__testmultiplegenomes.RAST.CDS.3150

76. Lysophospholipase L1 (2-acylglycerophosphoethanolamine, n-C14:1)
   1-Acyl-sn-glycero-3-phosphoethanolamine (n-C14:1) + Water → sn-Glycero-3-phosphoethanolamine + proton + tetradecenoate (n-C14:1)  (cytosol)
   Genes: Pseudomonas_E_yamanorum_MAG_01__testmultiplegenomes.RAST.CDS.3150 or Pseudomonas_E_yamanorum_MAG_01__testmultiplegenomes.RAST.CDS.732

77. Lysophospholipase L1 (2-acylglycerophosphoethanolamine, n-C16:0)
   1-Acyl-sn-glycero-3-phosphoethanolamine (n-C16:0) + Water → sn-Glycero-3-phosphoethanolamine + proton + Hexadecanoate (n-C16:0)  (cytosol)
   Genes: Pseudomonas_E_yamanorum_MAG_01__testmultiplegenomes.RAST.CDS.732 or Pseudomonas_E_yamanorum_MAG_01__testmultiplegenomes.RAST.CDS.3150

78. Lysophospholipase L1 (2-acylglycerophosphoethanolamine, n-C16:1)
   1-Acyl-sn-glycero-3-phosphoethanolamine (n-C16:1) + Water → sn-Glycero-3-phosphoethanolamine + proton + Hexadecenoate (n-C16:1)  (cytosol)
   Genes: Pseudomonas_E_yamanorum_MAG_01__testmultiplegenomes.RAST.CDS.3150 or Pseudomonas_E_yamanorum_MAG_01__testmultiplegenomes.RAST.CDS.732

79. Lysophospholipase L1 (2-acylglycerophosphoglycerol, n-C12:0)
   1-Acyl-sn-glycero-3-phosphoglycerol (n-C12:0) + Water → laurate + Glycerophosphoglycerol + proton  (cytosol)
   Genes: Pseudomonas_E_yamanorum_MAG_01__testmultiplegenomes.RAST.CDS.732 or Pseudomonas_E_yamanorum_MAG_01__testmultiplegenomes.RAST.CDS.3150

80. Glycerophosphodiester phosphodiesterase (Glycerophosphoglycerol), EC 3.1.4.46
   Glycerophosphoglycerol + Water → Glycerol 3-phosphate + Glycerol + proton  (cytosol)
   Genes: Pseudomonas_E_yamanorum_MAG_01__testmultiplegenomes.RAST.CDS.1370

81. Lysophospholipase L1 (2-acylglycerophosphoglycerol, n-C14:0)
   1-Acyl-sn-glycero-3-phosphoglycerol (n-C14:0) + Water → Glycerophosphoglycerol + proton + tetradecanoate (n-C14:0)  (cytosol)
   Genes: Pseudomonas_E_yamanorum_MAG_01__testmultiplegenomes.RAST.CDS.732 or Pseudomonas_E_yamanorum_MAG_01__testmultiplegenomes.RAST.CDS.3150

82. Lysophospholipase L1 (2-acylglycerophosphoglycerol, n-C14:1)
   1-Acyl-sn-glycero-3-phosphoglycerol (n-C14:1) + Water → Glycerophosphoglycerol + proton + tetradecenoate (n-C14:1)  (cytosol)
   Genes: Pseudomonas_E_yamanorum_MAG_01__testmultiplegenomes.RAST.CDS.3150 or Pseudomonas_E_yamanorum_MAG_01__testmultiplegenomes.RAST.CDS.732

83. Lysophospholipase L1 (2-acylglycerophosphoglycerol, n-C16:0)
   1-Acyl-sn-glycero-3-phosphoglycerol (n-C16:0) + Water → Glycerophosphoglycerol + proton + Hexadecanoate (n-C16:0)  (cytosol)
   Genes: Pseudomonas_E_yamanorum_MAG_01__testmultiplegenomes.RAST.CDS.3150 or Pseudomonas_E_yamanorum_MAG_01__testmultiplegenomes.RAST.CDS.732

84. Lysophospholipase L1 (2-acylglycerophosphoglycerol, n-C16:1)
   1-Acyl-sn-glycero-3-phosphoglycerol (n-C16:1) + Water → Glycerophosphoglycerol + proton + Hexadecenoate (n-C16:1)  (cytosol)
   Genes: Pseudomonas_E_yamanorum_MAG_01__testmultiplegenomes.RAST.CDS.3150 or Pseudomonas_E_yamanorum_MAG_01__testmultiplegenomes.RAST.CDS.732

85. Lysophospholipase L1 (2-acylglycerophosphoglycerol, n-C18:0)
   1-Acyl-sn-glycero-3-phosphoglycerol (n-C18:0) + Water → Glycerophosphoglycerol + proton + octadecanoate (n-C18:0)  (cytosol)
   Genes: Pseudomonas_E_yamanorum_MAG_01__testmultiplegenomes.RAST.CDS.3150 or Pseudomonas_E_yamanorum_MAG_01__testmultiplegenomes.RAST.CDS.732

86. Lysophospholipase L1 (2-acylglycerophosphoglycerol, n-C18:1)
   1-Acyl-sn-glycero-3-phosphoglycerol (n-C18:1) + Water → Glycerophosphoglycerol + proton + octadecenoate (n-C18:1)  (cytosol)
   Genes: Pseudomonas_E_yamanorum_MAG_01__testmultiplegenomes.RAST.CDS.732 or Pseudomonas_E_yamanorum_MAG_01__testmultiplegenomes.RAST.CDS.3150

87. Lysophospholipase L2 (2-acylglycerophosphotidate, n-C12:0), EC 3.1.1.5
   2-dodecanoyl-sn-glycerol 3-phosphate + Water → laurate + Glycerol 3-phosphate + 2 proton  (cytosol)
   Genes: Pseudomonas_E_yamanorum_MAG_01__testmultiplegenomes.RAST.CDS.3150 or Pseudomonas_E_yamanorum_MAG_01__testmultiplegenomes.RAST.CDS.732

88. Lysophospholipase L2 (2-acylglycerophosphotidate, n-C14:0), EC 3.1.1.5
   2-tetradecanoyl-sn-glycerol 3-phosphate + Water → Glycerol 3-phosphate + 2 proton + tetradecanoate (n-C14:0)  (cytosol)
   Genes: Pseudomonas_E_yamanorum_MAG_01__testmultiplegenomes.RAST.CDS.732 or Pseudomonas_E_yamanorum_MAG_01__testmultiplegenomes.RAST.CDS.3150

89. Lysophospholipase L2 (2-acylglycerophosphotidate, n-C14:1), EC 3.1.1.5
   2-tetradec-7-enoyl-sn-glycerol 3-phosphate + Water → Glycerol 3-phosphate + 2 proton + tetradecenoate (n-C14:1)  (cytosol)
   Genes: Pseudomonas_E_yamanorum_MAG_01__testmultiplegenomes.RAST.CDS.732 or Pseudomonas_E_yamanorum_MAG_01__testmultiplegenomes.RAST.CDS.3150

90. Lysophospholipase L2 (2-acylglycerophosphotidate, n-C16:0), EC 3.1.1.5
   2-hexadecanoyl-sn-glycerol 3-phosphate + Water → Glycerol 3-phosphate + 2 proton + Hexadecanoate (n-C16:0)  (cytosol)
   Genes: Pseudomonas_E_yamanorum_MAG_01__testmultiplegenomes.RAST.CDS.732 or Pseudomonas_E_yamanorum_MAG_01__testmultiplegenomes.RAST.CDS.3150

91. Lysophospholipase L2 (2-acylglycerophosphotidate, n-C16:1)
   2-hexadec-9-enoyl-sn-glycerol 3-phosphate + Water → Glycerol 3-phosphate + 2 proton + Hexadecenoate (n-C16:1)  (cytosol)
   Genes: Pseudomonas_E_yamanorum_MAG_01__testmultiplegenomes.RAST.CDS.3150 or Pseudomonas_E_yamanorum_MAG_01__testmultiplegenomes.RAST.CDS.732

92. Lysophospholipase L2 (2-acylglycerophosphotidate, n-C18:0), EC 3.1.1.5
   2-octadecanoyl-sn-glycerol 3-phosphate + Water → Glycerol 3-phosphate + 2 proton + octadecanoate (n-C18:0)  (cytosol)
   Genes: Pseudomonas_E_yamanorum_MAG_01__testmultiplegenomes.RAST.CDS.732 or Pseudomonas_E_yamanorum_MAG_01__testmultiplegenomes.RAST.CDS.3150

93. Lysophospholipase L2 (2-acylglycerophosphotidate, n-C18:1)
   2-octadec-11-enoyl-sn-glycerol 3-phosphate + Water → Glycerol 3-phosphate + 2 proton + octadecenoate (n-C18:1)  (cytosol)
   Genes: Pseudomonas_E_yamanorum_MAG_01__testmultiplegenomes.RAST.CDS.732 or Pseudomonas_E_yamanorum_MAG_01__testmultiplegenomes.RAST.CDS.3150

94. Lysophospholipase L2 (2-acylglycerophosphoethanolamine, n-C12:0)
   2-Acyl-sn-glycero-3-phosphoethanolamine (n-C12:0) + Water → laurate + sn-Glycero-3-phosphoethanolamine + proton  (cytosol)
   Genes: Pseudomonas_E_yamanorum_MAG_01__testmultiplegenomes.RAST.CDS.3150 or Pseudomonas_E_yamanorum_MAG_01__testmultiplegenomes.RAST.CDS.732

95. Lysophospholipase L2 (2-acylglycerophosphoethanolamine, n-C14:0)
   2-Acyl-sn-glycero-3-phosphoethanolamine (n-C14:0) + Water → sn-Glycero-3-phosphoethanolamine + proton + tetradecanoate (n-C14:0)  (cytosol)
   Genes: Pseudomonas_E_yamanorum_MAG_01__testmultiplegenomes.RAST.CDS.3150 or Pseudomonas_E_yamanorum_MAG_01__testmultiplegenomes.RAST.CDS.732

96. Lysophospholipase L2 (2-acylglycerophosphoethanolamine, n-C14:1)
   2-Acyl-sn-glycero-3-phosphoethanolamine (n-C14:1) + Water → sn-Glycero-3-phosphoethanolamine + proton + tetradecenoate (n-C14:1)  (cytosol)
   Genes: Pseudomonas_E_yamanorum_MAG_01__testmultiplegenomes.RAST.CDS.3150 or Pseudomonas_E_yamanorum_MAG_01__testmultiplegenomes.RAST.CDS.732

97. Lysophospholipase L2 (2-acylglycerophosphoethanolamine, n-C16:0), EC 3.1.1.5
   2-Acyl-sn-glycero-3-phosphoethanolamine (n-C16:0) + Water → sn-Glycero-3-phosphoethanolamine + proton + Hexadecanoate (n-C16:0)  (cytosol)
   Genes: Pseudomonas_E_yamanorum_MAG_01__testmultiplegenomes.RAST.CDS.732 or Pseudomonas_E_yamanorum_MAG_01__testmultiplegenomes.RAST.CDS.3150

98. Lysophospholipase L2 (2-acylglycerophosphoethanolamine, n-C16:1)
   2-Acyl-sn-glycero-3-phosphoethanolamine (n-C16:1) + Water → sn-Glycero-3-phosphoethanolamine + proton + Hexadecenoate (n-C16:1)  (cytosol)
   Genes: Pseudomonas_E_yamanorum_MAG_01__testmultiplegenomes.RAST.CDS.732 or Pseudomonas_E_yamanorum_MAG_01__testmultiplegenomes.RAST.CDS.3150

99. Lysophospholipase L2 (2-acylglycerophosphoethanolamine, n-C18:0), EC 3.1.1.5
   2-Acyl-sn-glycero-3-phosphoethanolamine (n-C18:0) + Water → sn-Glycero-3-phosphoethanolamine + proton + octadecanoate (n-C18:0)  (cytosol)
   Genes: Pseudomonas_E_yamanorum_MAG_01__testmultiplegenomes.RAST.CDS.732 or Pseudomonas_E_yamanorum_MAG_01__testmultiplegenomes.RAST.CDS.3150

100. Lysophospholipase L2 (2-acylglycerophosphoethanolamine, n-C18:1)
   2-Acyl-sn-glycero-3-phosphoethanolamine (n-C18:1) + Water → sn-Glycero-3-phosphoethanolamine + proton + octadecenoate (n-C18:1)  (cytosol)
   Genes: Pseudomonas_E_yamanorum_MAG_01__testmultiplegenomes.RAST.CDS.3150 or Pseudomonas_E_yamanorum_MAG_01__testmultiplegenomes.RAST.CDS.732

101. Lysophospholipase L2 (2-acylglycerophosphoglycerol, n-C12:0)
   2-Acyl-sn-glycero-3-phosphoglycerol (n-C12:0) + Water → laurate + Glycerophosphoglycerol + proton  (cytosol)
   Genes: Pseudomonas_E_yamanorum_MAG_01__testmultiplegenomes.RAST.CDS.732 or Pseudomonas_E_yamanorum_MAG_01__testmultiplegenomes.RAST.CDS.3150

102. Lysophospholipase L2 (2-acylglycerophosphoglycerol, n-C14:0)
   2-Acyl-sn-glycero-3-phosphoglycerol (n-C14:0) + Water → Glycerophosphoglycerol + proton + tetradecanoate (n-C14:0)  (cytosol)
   Genes: Pseudomonas_E_yamanorum_MAG_01__testmultiplegenomes.RAST.CDS.3150 or Pseudomonas_E_yamanorum_MAG_01__testmultiplegenomes.RAST.CDS.732

103. Lysophospholipase L2 (2-acylglycerophosphoglycerol, n-C14:1)
   2-Acyl-sn-glycero-3-phosphoglycerol (n-C14:1) + Water → Glycerophosphoglycerol + proton + tetradecenoate (n-C14:1)  (cytosol)
   Genes: Pseudomonas_E_yamanorum_MAG_01__testmultiplegenomes.RAST.CDS.3150 or Pseudomonas_E_yamanorum_MAG_01__testmultiplegenomes.RAST.CDS.732

104. Lysophospholipase L2 (2-acylglycerophosphoglycerol, n-C16:0)
   2-Acyl-sn-glycero-3-phosphoglycerol (n-C16:0) + Water → Glycerophosphoglycerol + proton + Hexadecanoate (n-C16:0)  (cytosol)
   Genes: Pseudomonas_E_yamanorum_MAG_01__testmultiplegenomes.RAST.CDS.732 or Pseudomonas_E_yamanorum_MAG_01__testmultiplegenomes.RAST.CDS.3150

105. Lysophospholipase L2 (2-acylglycerophosphoglycerol, n-C16:1)
   2-Acyl-sn-glycero-3-phosphoglycerol (n-C16:1) + Water → Glycerophosphoglycerol + proton + Hexadecenoate (n-C16:1)  (cytosol)
   Genes: Pseudomonas_E_yamanorum_MAG_01__testmultiplegenomes.RAST.CDS.732 or Pseudomonas_E_yamanorum_MAG_01__testmultiplegenomes.RAST.CDS.3150

106. Lysophospholipase L2 (2-acylglycerophosphoglycerol, n-C18:0)
   2-Acyl-sn-glycero-3-phosphoglycerol (n-C18:0) + Water → Glycerophosphoglycerol + proton + octadecanoate (n-C18:0)  (cytosol)
   Genes: Pseudomonas_E_yamanorum_MAG_01__testmultiplegenomes.RAST.CDS.732 or Pseudomonas_E_yamanorum_MAG_01__testmultiplegenomes.RAST.CDS.3150

107. Lysophospholipase L2 (2-acylglycerophosphoglycerol, n-C18:1)
   2-Acyl-sn-glycero-3-phosphoglycerol (n-C18:1) + Water → Glycerophosphoglycerol + proton + octadecenoate (n-C18:1)  (cytosol)
   Genes: Pseudomonas_E_yamanorum_MAG_01__testmultiplegenomes.RAST.CDS.732 or Pseudomonas_E_yamanorum_MAG_01__testmultiplegenomes.RAST.CDS.3150

Subsystem: Glycerophospholipid metabolism